all-trans-farnesol biosynthesis in an organism or community that the file does not name
Subsystem of filtered-Reactions.tbl (DriesClose/Validation-PaRMMoSaHN), a genome-scale metabolic model of an organism or community that the file does not name. It holds 4 reactions and 2 genes.

- Isopentenyldiphosphate ⇌ DMAPP in the cytosol. Isopentenyl-diphosphate delta3-delta2-isomerase (EC 5.3.3.2), encoded by KDHFCO_02235.
- Isopentenyldiphosphate + DMAPP ⇌ PPi + H+ + Geranyldiphosphate in the cytosol. Dimethylallyl-diphosphate:isopentenyl-diphosphate (EC 2.5.1.1), encoded by KDHFCO_08770.
- Isopentenyldiphosphate + Geranyldiphosphate → PPi + H+ + Farnesyldiphosphate in the cytosol. Geranyl-diphosphate:isopentenyl-diphosphate geranyltrans-transferase (EC 2.5.1.10), encoded by KDHFCO_08770.
- Isopentenyl phosphate ⇌ DMAP in the cytosol. Isopentenyl phosphate isomerase (EC 5.3.3.2), encoded by KDHFCO_02235.